# Metabolic pathways - Salmonella enterica subsp. enterica serovar Heidelberg B182 (part 8 of 10)
KEGG pathway shb01100
Organism: Salmonella enterica subsp. enterica serovar Heidelberg B182 (Prokaryotes > Bacteria > Enterobacteria > Salmonella)
The steps and any description are KEGG's general ones. This genome's genes are matched to them by orthology.

## Further reactions
- AMP <=> Adenine. AMP + H2O <=> Adenine + D-Ribose 5-phosphate (R00182, EC 3.2.2.4). Catalysed by AMP nucleosidase: SU5_02606; pyrimidine/purine-5'-nucleotide nucleosidase: SU5_03458.
- Adenosine <=> Adenine. Adenosine + Orthophosphate <=> Adenine + alpha-D-Ribose 1-phosphate (R01561, EC 2.4.2.1). Catalysed by purine-nucleoside phosphorylase: SU5_03025; purine-nucleoside phosphorylase: SU5_0608; purine-nucleoside/S-methyl-5'-thioadenosine phosphorylase / adenosine deaminase: SU5_03200; purine/pyrimidine-nucleoside phosphorylase: SU5_01083.
- AMP <=> Adenine. AMP + Diphosphate <=> Adenine + 5-Phospho-alpha-D-ribose 1-diphosphate (R00190, EC 2.4.2.7). Catalysed by adenine phosphoribosyltransferase: SU5_01175.
- ATP <=> AMP. ATP + H2O <=> AMP + Diphosphate (R00087, EC 3.6.1.9). Catalysed by nucleoside triphosphate diphosphatase: SU5_03435.
- ATP <=> 3',5'-Cyclic AMP. ATP <=> 3',5'-Cyclic AMP + Diphosphate (R00089, EC 4.6.1.1). Catalysed by adenylate cyclase, class 1: SU5_051.
- 3',5'-Cyclic AMP <=> AMP. 3',5'-Cyclic AMP + H2O <=> AMP (R00191, EC 3.1.4.53). Catalysed by 3',5'-cyclic-AMP phosphodiesterase: SU5_03679.
- dATP <=> dADP. dATP + Pyruvate <=> dADP + Phosphoenolpyruvate (R01138, EC 2.7.1.40). Catalysed by pyruvate kinase: SU5_01995, SU5_02499.
- dADP <=> dAMP. ATP + dAMP <=> ADP + dADP (R01547, EC 2.7.4.3). Catalysed by adenylate kinase: SU5_01180.
- dAMP <=> Deoxyadenosine. dAMP + H2O <=> Deoxyadenosine + Orthophosphate (R02088, EC 3.1.3.5, 3.1.3.89). Catalysed by 5'-nucleotidase: SU5_01365; 5'/3'-nucleotidase: SU5_03408; 5'-deoxynucleotidase: SU5_02925; 5'-nucleotidase / UDP-sugar diphosphatase: SU5_01188.
- Deoxyadenosine <=> Deoxyinosine. Deoxyadenosine + H2O <=> Deoxyinosine + Ammonia (R02556, EC 3.5.4.4). Catalysed by adenosine deaminase: SU5_02076.
- Deoxyadenosine <=> Adenine. Deoxyadenosine + Orthophosphate <=> Adenine + 2-Deoxy-D-ribose 1-phosphate (R02557, EC 2.4.2.1). Catalysed by purine-nucleoside phosphorylase: SU5_03025; purine-nucleoside phosphorylase: SU5_0608.
- ATP <=> dATP. ATP + Formate <=> dATP + CO2 + H2O (R11634, EC 1.1.98.6). Catalysed by ribonucleoside-triphosphate reductase (formate): SU5_0501.
- Sulfite <=> Hydrogen sulfide. Sulfite + 3 NADH + 3 H+ <=> Hydrogen sulfide + 3 NAD+ + 3 H2O (R10146). Catalysed by anaerobic sulfite reductase subunit C: SU5_03147; anaerobic sulfite reductase subunit A: SU5_03145; anaerobic sulfite reductase subunit B: SU5_03146.
- Dimethyl sulfide <=> Dimethyl sulfoxide. Dimethyl sulfide + Menaquinone + H2O <=> Dimethyl sulfoxide + Menaquinol (R09501, EC 1.8.5.3). Catalysed by anaerobic dimethyl sulfoxide reductase subunit A: SU5_01593, SU5_0380; anaerobic dimethyl sulfoxide reductase subunit B: SU5_01594, SU5_02107, SU5_0381; anaerobic dimethyl sulfoxide reductase subunit C: SU5_01595, SU5_0382.
- L-Methionine <=> L-Methionine S-oxide. L-Methionine + Thioredoxin disulfide + H2O <=> L-Methionine S-oxide + Thioredoxin (R02025, EC 1.8.4.14). Catalysed by L-methionine (R)-S-oxide reductase: SU5_02448.
- Cob(I)yrinate a,c diamide <=> Adenosyl cobyrinate a,c diamide. Cob(I)yrinate a,c diamide + ATP <=> Adenosyl cobyrinate a,c diamide + Triphosphate (R05220, EC 2.5.1.17). Catalysed by cob(I)alamin adenosyltransferase: SU5_02327.
- 1-(5'-Phosphoribosyl)-5-amino-4-imidazolecarboxamide <=> 5-Amino-4-imidazolecarboxyamide. 1-(5'-Phosphoribosyl)-5-amino-4-imidazolecarboxamide + Diphosphate <=> 5-Amino-4-imidazolecarboxyamide + 5-Phospho-alpha-D-ribose 1-diphosphate (R04378, EC 2.4.2.7). Catalysed by adenine phosphoribosyltransferase: SU5_01175.
- IMP <=> Inosine. ATP + Inosine <=> ADP + IMP (R01131, EC 2.7.1.73). Catalysed by inosine kinase: SU5_01185.
- Hypoxanthine <=> Deoxyinosine. Deoxyinosine + Orthophosphate <=> Hypoxanthine + 2-Deoxy-D-ribose 1-phosphate (R02748, EC 2.4.2.1). Catalysed by purine-nucleoside phosphorylase: SU5_03025; purine-nucleoside phosphorylase: SU5_0608.
- IMP <=> Hypoxanthine. IMP + Diphosphate <=> Hypoxanthine + 5-Phospho-alpha-D-ribose 1-diphosphate (R01132, EC 2.4.2.8). Catalysed by hypoxanthine phosphoribosyltransferase: SU5_0812.
- IMP <=> GMP. IMP + Ammonia + NADP+ <=> GMP + NADPH + H+ (R01134, EC 1.7.1.7). Catalysed by GMP reductase: SU5_0776.
- Dimethylallyl diphosphate <=> tRNA containing 6-isopentenyladenosine. Dimethylallyl diphosphate + tRNA adenine <=> Diphosphate + tRNA containing 6-isopentenyladenosine (R01122, EC 2.5.1.75). Catalysed by tRNA dimethylallyltransferase: SU5_0430.
- 3-Methyl-2-oxobutanoic acid <=> L-Valine. L-Valine + Pyruvate <=> 3-Methyl-2-oxobutanoic acid + L-Alanine (R01215, EC 2.6.1.66). Catalysed by valine--pyruvate aminotransferase: SU5_04142; alanine-synthesizing transaminase: SU5_02924.
- 2-Oxobutanoate <=> Propanoyl-CoA. 2-Oxobutanoate + CoA <=> Propanoyl-CoA + Formate (R06987, EC 2.3.1.54). Catalysed by formate C-acetyltransferase: SU5_01602, SU5_03735.
- alpha-D-Glucose <=> D-Fructose (R00878, EC 5.3.1.5). Catalysed by xylose isomerase: SU5_04137.
- D-Fructose <=> D-Fructose 6-phosphate. ATP + D-Fructose <=> ADP + D-Fructose 6-phosphate (R00760, EC 2.7.1.4). Catalysed by fructokinase: SU5_01085.
- D-Fructose 1-phosphate <=> Glycerone phosphate. D-Fructose 1-phosphate <=> Glycerone phosphate + D-Glyceraldehyde (R02568, EC 4.1.2.13). Catalysed by fructose-bisphosphate aldolase, class II: SU5_03569; fructose-bisphosphate aldolase, class I: SU5_02734.
- D-Fructose 1-phosphate <=> D-Fructose 1,6-bisphosphate. ATP + D-Fructose 1-phosphate <=> ADP + D-Fructose 1,6-bisphosphate (R13203, EC 2.7.1.56). Catalysed by 1-phosphofructokinase: SU5_02797.
- D-Mannose <=> D-Mannose 6-phosphate. Protein N(pi)-phospho-L-histidine + D-Mannose <=> Protein histidine + D-Mannose 6-phosphate (R02630, EC 2.7.1.191). Catalysed by mannose PTS system EIIA component: SU5_01267; mannose PTS system EIIAB component: SU5_02432; mannose PTS system EIIC component: SU5_02433; mannose PTS system EIID component: SU5_02434.
- D-Fructose <=> D-Fructose 1-phosphate. Protein N(pi)-phospho-L-histidine + D-Fructose <=> Protein histidine + D-Fructose 1-phosphate (R03232, EC 2.7.1.202). Catalysed by fructose PTS system EIIBC or EIIC component: SU5_02796, SU5_04333.
- alpha-D-Glucose <=> beta-D-Glucose (R01602, EC 5.1.3.3). Catalysed by aldose 1-epimerase: SU5_0116, SU5_01445.
- beta-D-Glucose <=> beta-D-Glucose 6-phosphate. ATP + beta-D-Glucose <=> ADP + beta-D-Glucose 6-phosphate (R01600, EC 2.7.1.2). Catalysed by glucokinase: SU5_03010.
- alpha-D-Glucose 6-phosphate <=> alpha-D-Glucose. Protein N(pi)-phospho-L-histidine + D-Glucose <=> Protein histidine + alpha-D-Glucose 6-phosphate (R02738, EC 2.7.1.199). Catalysed by sugar PTS system EIIA component: SU5_03036; glucose PTS system EIICB or EIICBA component: SU5_01829; glucose PTS system EIICBA or EIICB component: SU5_03246.
- CTP <=> CMP. CTP + H2O <=> CMP + Diphosphate (R00515, EC 3.6.1.65, 3.6.1.9, 3.6.1.-). Catalysed by nucleoside triphosphate diphosphatase: SU5_03435; nucleoside triphosphate pyrophosphatase: SU5_03855; (d)CTP diphosphatase: SU5_01920.
- CMP <=> Cytosine. CMP + H2O <=> Cytosine + D-Ribose 5-phosphate (R00510, EC 3.2.2.10). Catalysed by pyrimidine/purine-5'-nucleotide nucleosidase: SU5_03458.
- CMP <=> Cytidine. CMP + H2O <=> Cytidine + Orthophosphate (R00511, EC 3.1.3.5, 3.1.3.-). Catalysed by 5'-nucleotidase: SU5_01365; 5'/3'-nucleotidase: SU5_03408; pyrimidine 5'-nucleotidase: SU5_0598; 5'-nucleotidase / UDP-sugar diphosphatase: SU5_01188.
- Cytidine <=> Uridine. Cytidine + H2O <=> Uridine + Ammonia (R01878, EC 3.5.4.5). Catalysed by cytidine deaminase: SU5_02775.
- Uridine <=> Uracil. Uridine + H2O <=> Uracil + D-Ribose (R01080, EC 3.2.2.3, 3.2.2.8). Catalysed by pyrimidine-specific ribonucleoside hydrolase: SU5_01352; non-specific riboncleoside hydrolase: SU5_0687.
- Uracil <=> Cytosine. Cytosine + H2O <=> Uracil + Ammonia (R00974, EC 3.5.4.1). Catalysed by cytosine/creatinine deaminase: SU5_03819.
- Cytidine <=> Cytosine. Cytidine + H2O <=> Cytosine + D-Ribose (R02137, EC 3.2.2.8). Catalysed by pyrimidine-specific ribonucleoside hydrolase: SU5_01352; non-specific riboncleoside hydrolase: SU5_0687.
- Cytidine <=> Cytosine. Cytidine + Orthophosphate <=> Cytosine + alpha-D-Ribose 1-phosphate (R02296, EC 2.4.2.2). Catalysed by purine/pyrimidine-nucleoside phosphorylase: SU5_01083.
- CMP <=> Cytidine. ATP + Cytidine <=> ADP + CMP (R00513, EC 2.7.1.48). Catalysed by uridine kinase: SU5_02716.
- CMP <=> Cytidine. UTP + Cytidine <=> UDP + CMP (R00516). Catalysed by uridine kinase: SU5_02716.
- CMP <=> Cytidine. GTP + Cytidine <=> GDP + CMP (R00517, EC 2.7.1.48). Catalysed by uridine kinase: SU5_02716.
- CMP <=> Cytidine. dATP + Cytidine <=> dADP + CMP (R01548). Catalysed by uridine kinase: SU5_02716.
- CMP <=> Cytidine. dGTP + Cytidine <=> dGDP + CMP (R02091). Catalysed by uridine kinase: SU5_02716.
- CMP <=> Cytidine. dCTP + Cytidine <=> dCDP + CMP (R02371). Catalysed by uridine kinase: SU5_02716.
- CMP <=> Cytidine. dUTP + Cytidine <=> dUDP + CMP (R02372). Catalysed by uridine kinase: SU5_02716.
- CDP <=> CMP. ATP + CMP <=> ADP + CDP (R00512, EC 2.7.4.25). Catalysed by CMP/dCMP kinase: SU5_01609.
- dCTP <=> dCMP. dCTP + H2O <=> dCMP + Diphosphate (R01668, EC 3.6.1.65). Catalysed by (d)CTP diphosphatase: SU5_01920.
- dCTP <=> dUTP. dCTP + H2O <=> dUTP + Ammonia (R02325, EC 3.5.4.13). Catalysed by dCTP deaminase: SU5_02715.
- dUDP <=> dUMP. ATP + dUMP <=> ADP + dUDP (R02098, EC 2.7.4.9). Catalysed by dTMP kinase: SU5_01826.
- dUTP <=> UTP. UTP + Formate <=> dUTP + CO2 + H2O (R11635, EC 1.1.98.6). Catalysed by ribonucleoside-triphosphate reductase (formate): SU5_0501.
- CTP <=> dCTP. CTP + Formate <=> dCTP + CO2 + H2O (R11636, EC 1.1.98.6). Catalysed by ribonucleoside-triphosphate reductase (formate): SU5_0501.
- Glutaconyl-1-CoA <=> Crotonoyl-CoA. Glutaconyl-1-CoA <=> Crotonoyl-CoA + CO2 (R03028, EC 1.3.8.6, 7.2.4.5). Catalysed by carboxybiotin decarboxylase: SU5_01440, SU5_03835, SU5_0690.
- D-Lysine <=> Cadaverine. D-Lysine <=> Cadaverine + CO2 (R12305, EC 4.1.1.116). Catalysed by D-ornithine/D-lysine decarboxylase: SU5_02955.
- L-Serine <=> D-Serine (R00589, EC 5.1.1.10). Catalysed by amino-acid racemase: SU5_03504.
- D-Serine <=> Pyruvate. D-Serine <=> Pyruvate + Ammonia (R00221, EC 4.3.1.18). Catalysed by D-serine dehydratase: SU5_04280.
- L-Serine <=> Dehydroalanine. L-Serine <=> Dehydroalanine + H2O (R00590, EC 4.3.1.17). Catalysed by L-serine dehydratase: SU5_02429, SU5_02788, SU5_03460, SU5_03734.
- L-Serine <=> 5,10-Methylenetetrahydromethanopterin. L-Serine + 5,6,7,8-Tetrahydromethanopterin <=> 5,10-Methylenetetrahydromethanopterin + Glycine + H2O (R09099, EC 2.1.2.1). Catalysed by glycine hydroxymethyltransferase: SU5_03152.
- D-Glycerate <=> 2-Hydroxy-3-oxopropanoate. D-Glycerate + NAD+ <=> 2-Hydroxy-3-oxopropanoate + NADH + H+ (R01745, EC 1.1.1.60). Catalysed by 2-hydroxy-3-oxopropionate reductase: SU5_01213, SU5_03741.
- D-Glycerate <=> 2-Hydroxy-3-oxopropanoate. D-Glycerate + NADP+ <=> 2-Hydroxy-3-oxopropanoate + NADPH + H+ (R01747, EC 1.1.1.60). Catalysed by 2-hydroxy-3-oxopropionate reductase: SU5_01213, SU5_03741.
- Chitobiose <=> N-Acetyl-D-glucosamine. Chitobiose + H2O <=> 2 N-Acetyl-D-glucosamine (R00022, EC 3.2.1.52). Catalysed by beta-N-acetylhexosaminidase: SU5_01835.
- Uroporphyrinogen I <=> Coproporphyrinogen I. Uroporphyrinogen I <=> Coproporphyrinogen I + 4 CO2 (R04972, EC 4.1.1.37). Catalysed by uroporphyrinogen decarboxylase: SU5_0246.
- Heme <=> Heme O. Heme + H2O + trans,trans-Farnesyl diphosphate <=> Heme O + Diphosphate (R07411, EC 2.5.1.141). Catalysed by heme o synthase: SU5_01131.
- Hydroxyproline <=> L-1-Pyrroline-3-hydroxy-5-carboxylate. Hydroxyproline + NAD+ <=> L-1-Pyrroline-3-hydroxy-5-carboxylate + NADH + H+ (R03291, EC 1.5.1.2). Catalysed by pyrroline-5-carboxylate reductase: SU5_01078.
- Hydroxyproline <=> L-1-Pyrroline-3-hydroxy-5-carboxylate. Hydroxyproline + NADP+ <=> L-1-Pyrroline-3-hydroxy-5-carboxylate + NADPH + H+ (R03293, EC 1.5.1.2). Catalysed by pyrroline-5-carboxylate reductase: SU5_01078.
- alpha-D-Ribose 1-phosphate <=> D-Ribose 5-phosphate (R01057, EC 5.4.2.2, 5.4.2.7). Catalysed by phosphoglucomutase: SU5_01382; phosphopentomutase: SU5_0607.
- UMP <=> UTP. UTP + H2O <=> UMP + Diphosphate (R00662, EC 3.6.1.9, 3.6.1.-). Catalysed by nucleoside triphosphate diphosphatase: SU5_03435; nucleoside triphosphate pyrophosphatase: SU5_03855; UTP pyrophosphatase: SU5_03716.
- UMP <=> Uridine. UMP + H2O <=> Uridine + Orthophosphate (R00963, EC 3.1.3.5, 3.1.3.-). Catalysed by 5'-nucleotidase: SU5_01365; 5'/3'-nucleotidase: SU5_03408; pyrimidine 5'-nucleotidase: SU5_0598; 5'-nucleotidase / UDP-sugar diphosphatase: SU5_01188.
- UMP <=> Uracil. UMP + Diphosphate <=> Uracil + 5-Phospho-alpha-D-ribose 1-diphosphate (R00966, EC 2.4.2.9). Catalysed by uracil phosphoribosyltransferase: SU5_03098.
- UMP <=> Uridine. UTP + Uridine <=> UDP + UMP (R00967). Catalysed by uridine kinase: SU5_02716.
- UMP <=> Uridine. GTP + Uridine <=> GDP + UMP (R00968, EC 2.7.1.48). Catalysed by uridine kinase: SU5_02716.
- UMP <=> Uridine. ITP + Uridine <=> IDP + UMP (R00970). Catalysed by uridine kinase: SU5_02716.
- UMP <=> Uridine. dGTP + Uridine <=> dGDP + UMP (R01880). Catalysed by uridine kinase: SU5_02716.
- UMP <=> Uridine. dTTP + Uridine <=> dTDP + UMP (R02097). Catalysed by uridine kinase: SU5_02716.
- UMP <=> Uridine. dCTP + Uridine <=> dCDP + UMP (R02327). Catalysed by uridine kinase: SU5_02716.
- UMP <=> Uridine. dUTP + Uridine <=> dUDP + UMP (R02332). Catalysed by uridine kinase: SU5_02716.
- UMP <=> Uracil. UMP + H2O <=> Uracil + D-Ribose 5-phosphate (R12955, EC 3.2.2.10). Catalysed by pyrimidine/purine-5'-nucleotide nucleosidase: SU5_03458.
- Riboflavin <=> FMN. FMN + H2O <=> Riboflavin + Orthophosphate (R00548, EC 3.1.3.102, 3.1.3.2). Catalysed by acid phosphatase (class B): SU5_0324; acid phosphatase (class A): SU5_0394; FMN hydrolase / 5-amino-6-(5-phospho-D-ribitylamino)uracil phosphatase: SU5_01536; FMN hydrolase / 5-amino-6-(5-phospho-D-ribitylamino)uracil phosphatase: SU5_060.
- Thiamin diphosphate <=> Thiamin monophosphate. Thiamin diphosphate + H2O <=> Thiamin monophosphate + Orthophosphate (R00615, EC 3.6.1.-). Catalysed by ribosome biogenesis GTPase / thiamine phosphate phosphatase: SU5_0422.
- Thiamin diphosphate <=> Thiamin triphosphate. Thiamin diphosphate + ADP <=> Thiamin triphosphate + AMP (R11319, EC 2.7.4.3). Catalysed by adenylate kinase: SU5_01180.
- Inositol 1-phosphate <=> myo-Inositol. Inositol 1-phosphate + H2O <=> myo-Inositol + Orthophosphate (R01185, EC 3.1.3.25). Catalysed by myo-inositol-1(or 4)-monophosphatase: SU5_03143.
- Menaquinone <=> Menaquinol. Menaquinone + H+ + NADH <=> Menaquinol + NAD+ (R02964, EC 1.6.5.2). Catalysed by NAD(P)H dehydrogenase (quinone): SU5_01750; NAD(P)H dehydrogenase (quinone): SU5_0470.
- 2-Polyprenyl-6-methoxyphenol <=> 2-Polyprenyl-6-methoxy-1,4-benzoquinone. 2-Polyprenyl-6-methoxyphenol + Oxygen <=> 2-Polyprenyl-6-methoxy-1,4-benzoquinone + H2O (R08773, EC 1.14.13.-). Catalysed by 2-octaprenyl-6-methoxyphenol hydroxylase: SU5_03558.
- 2-Polyprenyl-6-methoxy-1,4-benzoquinone <=> 2-Polyprenyl-3-methyl-6-methoxy-1,4-benzoquinone. 2-Polyprenyl-6-methoxy-1,4-benzoquinone + S-Adenosyl-L-methionine <=> 2-Polyprenyl-3-methyl-6-methoxy-1,4-benzoquinone + S-Adenosyl-L-homocysteine (R08774). Catalysed by demethylmenaquinone methyltransferase / 2-methoxy-6-polyprenyl-1,4-benzoquinol methylase: SU5_079.
- 2-Polyprenyl-3-methyl-6-methoxy-1,4-benzoquinone <=> 2-Polyprenyl-3-methyl-5-hydroxy-6-methoxy-1,4-benzoquinone. 2-Polyprenyl-3-methyl-6-methoxy-1,4-benzoquinone + Reduced acceptor + Oxygen <=> 2-Polyprenyl-3-methyl-5-hydroxy-6-methoxy-1,4-benzoquinone + Acceptor + H2O (R08775, EC 1.14.13.-). Catalysed by 3-demethoxyubiquinol 3-hydroxylase: SU5_01362.
- Links Ubiquinol and Ubiquinone. 2 Ubiquinol + Oxygen + 4 H+ <=> 2 Ubiquinone + 2 H2O + 4 H+ (R11325, EC 7.1.1.7). Catalysed by cytochrome bd ubiquinol oxidase subunit I: SU5_01053, SU5_01419, SU5_02397; cytochrome bd ubiquinol oxidase subunit II: SU5_01054, SU5_01420, SU5_02398.
- Links Ubiquinol and Ubiquinone. 2 Ubiquinol + Oxygen + 8 H+ <=> 2 Ubiquinone + 2 H2O + 8 H+ (R11335, EC 7.1.1.3). Catalysed by cytochrome o ubiquinol oxidase subunit II: SU5_01135; cytochrome o ubiquinol oxidase subunit I: SU5_01134.
- meso-2,6-Diaminoheptanedioate <=> UDP-N-acetylmuramoyl-L-alanyl-gamma-D-glutamyl-meso-2,6-diaminopimelate. ATP + UDP-N-acetylmuramoyl-L-alanyl-D-glutamate + meso-2,6-Diaminoheptanedioate <=> ADP + Orthophosphate + UDP-N-acetylmuramoyl-L-alanyl-gamma-D-glutamyl-meso-2,6-diaminopimelate (R02788, EC 6.3.2.13). Catalysed by UDP-N-acetylmuramoyl-L-alanyl-D-glutamate--2,6-diaminopimelate ligase: SU5_0757.
- UDP-N-acetylmuramoyl-L-alanyl-gamma-D-glutamyl-meso-2,6-diaminopimelate <=> UDP-N-acetylmuramoyl-L-alanyl-D-glutamyl-6-carboxy-L-lysyl-D-alanyl-D-alanine. ATP + UDP-N-acetylmuramoyl-L-alanyl-gamma-D-glutamyl-meso-2,6-diaminopimelate + D-Alanyl-D-alanine <=> ADP + Orthophosphate + UDP-N-acetylmuramoyl-L-alanyl-D-glutamyl-6-carboxy-L-lysyl-D-alanyl-D-alanine (R04617, EC 6.3.2.10). Catalysed by UDP-N-acetylmuramoyl-tripeptide--D-alanyl-D-alanine ligase: SU5_0758.
- UDP-N-acetylmuramoyl-L-alanyl-D-glutamyl-6-carboxy-L-lysyl-D-alanyl-D-alanine <=> Undecaprenyl-diphospho-N-acetylmuramoyl-L-alanyl-D-glutamyl-meso-2,6-diaminopimeloyl-D-alanyl-D-alanine. UDP-N-acetylmuramoyl-L-alanyl-D-glutamyl-6-carboxy-L-lysyl-D-alanyl-D-alanine + di-trans,poly-cis-Undecaprenyl phosphate <=> UMP + Undecaprenyl-diphospho-N-acetylmuramoyl-L-alanyl-D-glutamyl-meso-2,6-diaminopimeloyl-D-alanyl-D-alanine (R05630, EC 2.7.8.13). Catalysed by phospho-N-acetylmuramoyl-pentapeptide-transferase: SU5_0759.
- Undecaprenyl-diphospho-N-acetylmuramoyl-L-alanyl-D-glutamyl-meso-2,6-diaminopimeloyl-D-alanyl-D-alanine <=> Undecaprenyl-diphospho-N-acetylmuramoyl-(N-acetylglucosamine)-L-alanyl-D-glutamyl-meso-2,6-diaminopimeloyl-D-alanyl-D-alanine. Undecaprenyl-diphospho-N-acetylmuramoyl-L-alanyl-D-glutamyl-meso-2,6-diaminopimeloyl-D-alanyl-D-alanine + UDP-N-acetyl-alpha-D-glucosamine <=> Undecaprenyl-diphospho-N-acetylmuramoyl-(N-acetylglucosamine)-L-alanyl-D-glutamyl-meso-2,6-diaminopimeloyl-D-alanyl-D-alanine + UDP (R05032, EC 2.4.1.227). Catalysed by UDP-N-acetylglucosamine--N-acetylmuramyl-(pentapeptide) pyrophosphoryl-undecaprenol N-acetylglucosamine transferase: SU5_0762.
- UDP-glucose <=> D-Glucose 1-phosphate. UDP-glucose + H2O <=> UMP + D-Glucose 1-phosphate (R00287, EC 3.6.1.9). Catalysed by nucleoside triphosphate diphosphatase: SU5_03435.
- Sucrose <=> D-Glucose + D-Fructose. Sucrose + H2O <=> D-Fructose + D-Glucose (R00801, EC 3.2.1.20). Catalysed by alpha-glucosidase: SU5_01093.
- alpha,alpha-Trehalose <=> D-Glucose. alpha,alpha-Trehalose + H2O <=> 2 D-Glucose (R00010, EC 3.2.1.28). Catalysed by alpha,alpha-trehalase: SU5_02400, SU5_04077.
- UDP-glucose <=> alpha,alpha'-Trehalose 6-phosphate. UDP-glucose + alpha-D-Glucose 6-phosphate <=> UDP + alpha,alpha'-Trehalose 6-phosphate (R02737, EC 2.4.1.15). Catalysed by trehalose 6-phosphate synthase: SU5_02538.
- alpha,alpha'-Trehalose 6-phosphate <=> D-Glucose. H2O + alpha,alpha'-Trehalose 6-phosphate <=> D-Glucose + D-Glucose 6-phosphate (R00837, EC 3.2.1.93). Catalysed by trehalose-6-phosphate hydrolase: SU5_0502.
- alpha,alpha'-Trehalose 6-phosphate <=> alpha,alpha-Trehalose. alpha,alpha'-Trehalose 6-phosphate + H2O <=> alpha,alpha-Trehalose + Orthophosphate (R02778, EC 3.1.3.12). Catalysed by trehalose 6-phosphate phosphatase: SU5_02539.
- UDP-glucose <=> Cellulose. UDP-glucose + Cellulose <=> UDP + Cellulose (R02889, EC 2.4.1.12). Catalysed by cellulose synthase (UDP-forming): SU5_04093.
- Cellobiose <=> D-Glucose. Cellobiose + H2O <=> 2 D-Glucose (R00306, EC 3.2.1.21). Catalysed by beta-glucosidase: SU5_02759.
- Cellodextrin <=> Cellobiose. Cellodextrin + (n-2) H2O <=> (n-2) D-Glucose + Cellobiose (R02887, EC 3.2.1.21). Catalysed by beta-glucosidase: SU5_02759.
- beta-D-Glucoside <=> D-Glucose. beta-D-Glucoside + H2O <=> D-Glucose + ROH (R03527, EC 3.2.1.21). Catalysed by beta-glucosidase: SU5_02759.
- D-Glucarate <=> 5-Dehydro-4-deoxy-D-glucarate. D-Glucarate <=> 5-Dehydro-4-deoxy-D-glucarate + H2O (R02752, EC 4.2.1.40). Catalysed by glucarate dehydratase: SU5_03450.
- 5-Dehydro-4-deoxy-D-glucarate <=> 2-Hydroxy-3-oxopropanoate. 5-Dehydro-4-deoxy-D-glucarate <=> Pyruvate + 2-Hydroxy-3-oxopropanoate (R02754, EC 4.1.2.20). Catalysed by 2-dehydro-3-deoxyglucarate aldolase: SU5_03742.
- D-Glucarate <=> 2-Dehydro-3-deoxy-D-glucarate. D-Glucarate <=> 2-Dehydro-3-deoxy-D-glucarate + H2O (R08056, EC 4.2.1.40). Catalysed by glucarate dehydratase: SU5_03450.
- L-Gulonate <=> D-Fructuronate. L-Gulonate + NAD+ <=> D-Fructuronate + NADH + H+ (R10848, EC 1.1.1.380). Catalysed by L-gulonate 5-dehydrogenase: SU5_02117.
- 3-Dehydro-L-gulonate <=> (4R,5S)-4,5,6-Trihydroxy-2,3-dioxohexanoate. 3-Dehydro-L-gulonate + NAD+ <=> (4R,5S)-4,5,6-Trihydroxy-2,3-dioxohexanoate + NADH + H+ (R02637, EC 1.1.1.130). Catalysed by 3-dehydro-L-gulonate 2-dehydrogenase: SU5_04145.
- 3-Dehydro-L-gulonate <=> (4R,5S)-4,5,6-Trihydroxy-2,3-dioxohexanoate. 3-Dehydro-L-gulonate + NADP+ <=> (4R,5S)-4,5,6-Trihydroxy-2,3-dioxohexanoate + NADPH + H+ (R02639, EC 1.1.1.130). Catalysed by 3-dehydro-L-gulonate 2-dehydrogenase: SU5_04145.
- 3-Dehydro-L-gulonate <=> 3-Dehydro-L-gulonate 6-phosphate. 3-Dehydro-L-gulonate + ATP <=> 3-Dehydro-L-gulonate 6-phosphate + ADP (R07127, EC 2.7.1.53). Catalysed by L-xylulokinase: SU5_04151.
- L-Xylulose <=> L-Xylulose 5-phosphate. ATP + L-Xylulose <=> ADP + L-Xylulose 5-phosphate (R01901, EC 2.7.1.53). Catalysed by L-xylulokinase: SU5_04151.
- L-Xylulose <=> L-Xylulose 1-phosphate. ATP + L-Xylulose <=> ADP + L-Xylulose 1-phosphate (R01902, EC 2.7.1.5). Catalysed by rhamnulokinase: SU5_0145.
- L-Xylulose 1-phosphate <=> Glycolaldehyde. L-Xylulose 1-phosphate <=> Glycerone phosphate + Glycolaldehyde (R01785, EC 4.1.2.19). Catalysed by rhamnulose-1-phosphate aldolase: SU5_0143.
- L-Arabinose <=> L-Ribulose (R01761, EC 5.3.1.4). Catalysed by L-arabinose isomerase: SU5_0735.
- O-Succinyl-L-homoserine <=> 2-Oxobutanoate. O-Succinyl-L-homoserine + H2O <=> 2-Oxobutanoate + Succinate + Ammonia (R00999, EC 2.5.1.48). Catalysed by cystathionine gamma-synthase: SU5_0198.
- O-Succinyl-L-homoserine <=> L-Homocysteine. O-Succinyl-L-homoserine + Hydrogen sulfide <=> L-Homocysteine + Succinate (R01288, EC 2.5.1.48). Catalysed by cystathionine gamma-synthase: SU5_0198.
- Indolepyruvate <=> Indole-3-acetaldehyde. Indolepyruvate <=> Indole-3-acetaldehyde + CO2 (R01974, EC 4.1.1.74). Catalysed by indolepyruvate decarboxylase: SU5_03012.
- 3,4-Dihydroxyphenylacetaldehyde <=> 3,4-Dihydroxyphenylacetate. 3,4-Dihydroxyphenylacetaldehyde + NAD+ + H2O <=> 3,4-Dihydroxyphenylacetate + NADH + H+ (R03300, EC 1.2.1.39). Catalysed by phenylacetaldehyde dehydrogenase: SU5_03627.
- 3-Hydroxyanthranilate <=> Cinnavalininate. 2 3-Hydroxyanthranilate + 4 Oxygen <=> Cinnavalininate + 2 Superoxide + 2 Hydrogen peroxide + 2 H+ (R02670, EC 1.11.1.21, 1.11.1.6). Catalysed by catalase: SU5_01937; catalase-peroxidase: SU5_0205.
- Nicotinate D-ribonucleotide <=> Nicotinate. Nicotinate D-ribonucleotide + Diphosphate + ADP + Orthophosphate <=> Nicotinate + 5-Phospho-alpha-D-ribose 1-diphosphate + ATP + H2O + H+ (R01724, EC 6.3.4.21). Catalysed by nicotinate phosphoribosyltransferase: SU5_01633.
- Nicotinate <=> Nicotinamide. Nicotinamide + H2O <=> Nicotinate + Ammonia (R01268, EC 3.5.1.19). Catalysed by nicotinamidase/pyrazinamidase: SU5_01912.
- Nicotinate D-ribonucleotide <=> Deamino-NAD+. Deamino-NAD+ + H2O <=> AMP + Nicotinate D-ribonucleotide (R03004, EC 3.6.1.22, 3.6.1.9). Catalysed by NAD+ diphosphatase: SU5_0245; nucleoside triphosphate diphosphatase: SU5_03435.
- Nicotinate D-ribonucleotide <=> Nicotinate D-ribonucleoside. Nicotinate D-ribonucleotide + H2O <=> Nicotinate D-ribonucleoside + Orthophosphate (R03346, EC 3.1.3.5). Catalysed by 5'-nucleotidase: SU5_01365; 5'/3'-nucleotidase: SU5_03408; 5'-nucleotidase / UDP-sugar diphosphatase: SU5_01188.
- Nicotinate D-ribonucleoside <=> Nicotinate. Nicotinate D-ribonucleoside + Orthophosphate <=> Nicotinate + alpha-D-Ribose 1-phosphate + H+ (R02295, EC 2.4.2.1). Catalysed by purine-nucleoside phosphorylase: SU5_03025; purine-nucleoside phosphorylase: SU5_0608.
- NAD+ <=> NADP+. ATP + NAD+ <=> ADP + NADP+ (R00104, EC 2.7.1.23). Catalysed by NAD+ kinase: SU5_03218.
- NAD+ <=> NADP+. NADPH + NAD+ <=> NADP+ + NADH (R00112, EC 1.6.1.1). Catalysed by NAD(P) transhydrogenase: SU5_0217.
- NAD+ <=> Nicotinamide. NAD+ + Histone N6-acetyl-L-lysine + H2O <=> Nicotinamide + Histone-L-lysine + O-Acetyl-ADP-ribose + H+ (R10633, EC 2.3.1.286). Catalysed by NAD-dependent protein deacetylase/lipoamidase: SU5_01847.
- NAD+ <=> Nicotinamide. NAD+ + Protein N6-acetyl-L-lysine + H2O <=> Nicotinamide + Protein lysine + O-Acetyl-ADP-ribose + H+ (R10634, EC 2.3.1.286). Catalysed by NAD-dependent protein deacetylase/lipoamidase: SU5_01847.
- NAD+ <=> NADP+. NADPH + NAD+ + H+ <=> NADP+ + NADH + H+ (R13176, EC 7.1.1.1). Catalysed by proton-translocating NAD(P)+ transhydrogenase subunit alpha: SU5_02089; proton-translocating NAD(P)+ transhydrogenase subunit beta: SU5_02090.
- dGDP <=> dGTP. dGTP + Pyruvate <=> dGDP + Phosphoenolpyruvate (R01858, EC 2.7.1.40). Catalysed by pyruvate kinase: SU5_01995, SU5_02499.
- dGDP <=> dGMP. ATP + dGMP <=> ADP + dGDP (R02090, EC 2.7.4.8). Catalysed by guanylate kinase: SU5_04217.
- dCDP <=> dCMP. ATP + dCMP <=> ADP + dCDP (R01665, EC 2.7.4.25). Catalysed by CMP/dCMP kinase: SU5_01609.
- 2-(alpha-D-Mannosyl)-3-phosphoglycerate <=> 2-O-(alpha-D-Mannosyl)-D-glycerate. 2-(alpha-D-Mannosyl)-3-phosphoglycerate + H2O <=> 2-O-(alpha-D-Mannosyl)-D-glycerate + Orthophosphate (R05790, EC 3.1.3.70). Catalysed by mannosyl-3-phosphoglycerate phosphatase: SU5_02588.
- L-Alanine <=> D-Alanine (R00401, EC 5.1.1.1). Catalysed by alanine racemase: SU5_02406, SU5_0322.
- Formate <=> CO2. Formate + NAD+ <=> H+ + CO2 + NADH (R00519, EC 1.17.1.9). Catalysed by formate dehydrogenase iron-sulfur subunit: SU5_0133; formate dehydrogenase subunit gamma: SU5_0132.
- L-Citrulline <=> L-Arginine. L-Arginine + H2O <=> L-Citrulline + Ammonia (R00552, EC 3.5.3.6). Catalysed by arginine deiminase: SU5_0515.
- L-Arginine <=> D-Arginine (R00567, EC 5.1.1.10). Catalysed by amino-acid racemase: SU5_03504.
- Indole <=> L-Tryptophan. L-Serine + Indole <=> L-Tryptophan + H2O (R00674, EC 4.2.1.20). Catalysed by tryptophan synthase alpha chain: SU5_02335; tryptophan synthase beta chain: SU5_02334.
- 3-Dehydroshikimate <=> Shikimate. Shikimate + NAD+ <=> 3-Dehydroshikimate + NADH + H+ (R06847, EC 1.1.1.282). Catalysed by quinate/shikimate dehydrogenase: SU5_01977.
- Pyridoxal phosphate <=> Pyridoxamine phosphate. Pyridoxamine phosphate + H2O + Oxygen <=> Pyridoxal phosphate + Ammonia + Hydrogen peroxide (R00277, EC 1.4.3.5). Catalysed by pyridoxamine 5'-phosphate oxidase: SU5_02061.
- Pyridoxamine phosphate <=> Pyridoxamine. ATP + Pyridoxamine <=> ADP + Pyridoxamine phosphate (R02493, EC 2.7.1.35). Catalysed by pyridoxine kinase: SU5_02063, SU5_03037.
